Cardiolipin Biosynthesis CL(14:1(11Z)/16:1(9Z)/20:1(13Z)/20:1(13Z)) (PW010231)

Organism: Saccharomyces cerevisiae S288C
Source: YMDB

Proteins:
Probable 1-acyl-sn-glycerol-3-phosphate acyltransferase (SLC1, YDL052C, P33333); Glycerol-3-phosphate O-acyltransferase 1 (GPT1, YBL011W, P32784); Glycerol-3-phosphate O-acyltransferase 2 (GPT2, YKR067W, P36148); Lysophospholipid acyltransferase (ALE1, YOR175C, Q08548); CDP-diacylglycerol--glycerol-3-phosphate 3-phosphatidyltransferase (PGS1, YCL004W, P25578); Phosphatidate cytidylyltransferase (CDS1, YBR029C, P38221); Cardiolipin synthase (CRD1, YDL142C, Q07560); Lipase 5 (TGL5, YOR081C, Q12043); Lipase 4 (TGL4, YKR089C, P36165); Phosphatidylglycerophosphatase GEP4, mitochondrial (GEP4, YHR100C, P38812); Taz1p (N1NWI7); Cld1p (N1P9W4); Mitochondrial distribution and morphology protein 35 (MDM35, YKL053C-A, O60200); Mitochondrial distribution and morphology protein 10 (MDM10, YAL010C, P18409); Maintenance of mitochondrial morphology protein 1 (MMM1, YLL006W, P41800); Mitochondrial distribution and morphology protein 34 (MDM34, YGL219C, P53083); Phosphatidate cytidylyltransferase, mitochondrial (TAM41, YGR046W, P53230); Protein UPS1, mitochondrial (UPS1, YLR193C, Q05776); Lysophosphatidic acid:oleoyl-CoA acyltransferase 1 (LOA1, YPR139C, Q06508); Mitochondrial distribution and morphology protein 12 (MDM12, YOL009C, Q92328)

Metabolites:
Coenzyme A; Glycerol 3-phosphate; Pyrophosphate; LPA(16:0/0:0); Cytidine triphosphate; Palmityl-CoA; Dihydroxyacetone phosphate; Cytidine monophosphate; NADPH; NADP; hexadec-2-enoyl-CoA; palmitoyl-CoA; hydron; water; phosphate; PA(16:0/16:1(9Z)); CL(14:1(11Z)/16:1(9Z)/20:1(13Z)/20:1(13Z)); 1-MLCL(0:0/16:0/16:0/16:0); 2-MLCL(16:0/16:0/16:0/0:0); CDP-DG(14:1(11Z)/16:1(9Z)); CDP-DG(20:1(13Z)/20:1(13Z)); PA(14:1(11Z)/16:1(9Z)); PGP(14:1(11Z)/16:1(9Z)); PG(14:1(11Z)/16:1(9Z)); Glycerone phosphate

Reactions of these enzymes among the pathway's metabolites:
1. PA(14:1(11Z)/16:1(9Z)) + Hydrogen Ion + Cytidine triphosphate => Pyrophosphate + CDP-DG(14:1(11Z)/16:1(9Z)); enzyme: Phosphatidate cytidylyltransferase (CDS1), Phosphatidate cytidylyltransferase, mitochondrial (TAM41)
2. CDP-DG(14:1(11Z)/16:1(9Z)) + Glycerol 3-phosphate => PGP(14:1(11Z)/16:1(9Z)) + Hydrogen Ion + Cytidine monophosphate; enzyme: CDP-diacylglycerol--glycerol-3-phosphate 3-phosphatidyltransferase (PGS1)
3. PGP(14:1(11Z)/16:1(9Z)) + Water => Phosphate + PG(14:1(11Z)/16:1(9Z)); enzyme: Phosphatidylglycerophosphatase GEP4, mitochondrial (GEP4)
4. PG(14:1(11Z)/16:1(9Z)) + CDP-DG(20:1(13Z)/20:1(13Z)) => Cytidine monophosphate + Hydrogen Ion + CL(14:1(11Z)/16:1(9Z)/20:1(13Z)/20:1(13Z)); enzyme: Cardiolipin synthase (CRD1)
5. CL(14:1(11Z)/16:1(9Z)/20:1(13Z)/20:1(13Z)) => 1-MLCL(0:0/16:0/16:0/16:0); enzyme: Cld1p (N1P9W4)
6. 2-MLCL(16:0/16:0/16:0/0:0) => CL(14:1(11Z)/16:1(9Z)/20:1(13Z)/20:1(13Z)); enzyme: Taz1p (N1NWI7)